Model Exported from COBRA Toolbox (emilpaulitz/PCM): Water-water cycle (part 181 of 206)
Organism: an organism or community that the file does not name
4779 reactions and 70 genes.

4175. photosystem II, EC 1.10.3.9
   2 H2O, water [chloroplast] + 4 H+, proton [chloroplast] + 4 Photon [chloroplast] + 2 Plastoquinone-9 [chloroplast] + 0.00847227 prot_G00024 [chloroplast] + 0.00585607 prot_G00137 [chloroplast] + 0.00852701 prot_G00232 [chloroplast] + 0.0043989 prot_G00284 [chloroplast] + 0.00411388 prot_G00503 [chloroplast] + 0.00354605 prot_G00579 [chloroplast] + 0.0105973 prot_G00800 [chloroplast] + 0.00334461 prot_G00816 [chloroplast] + 0.00747528 prot_G01199 [chloroplast] + 0.0033811 prot_G01568 [chloroplast] + 0.0162694 prot_G01576 [chloroplast] + 0.0118793 prot_G01706 [chloroplast] + 0.014829 prot_G01779 [chloroplast] + 0.0144323 prot_P56761 [chloroplast] + 0.00342562 prot_P56779 [chloroplast] + 0.00150243 prot_P56781 [chloroplast] + 0.0025454 prot_P56782 [chloroplast] + 0.00239724 prot_P56790 [chloroplast] + 0.00163125 prot_P60129 [chloroplast] + 0.00139477 prot_P61839 [chloroplast] + 0.00161446 prot_P62095 [chloroplast] + 0.00152104 prot_P62100 [chloroplast] + 0.00138054 prot_P62109 [chloroplast] + 0.00172321 prot_P62113 [chloroplast] => O2, oxygen [chloroplast] + 4 H+, proton [thylakoidLumen] + 2 Plastoquinol-9 [chloroplast]
   Genes: ATTanz_1_CG10190 and ATTanz_1_CG10430 and ATTanz_1_CG10730 and ATTanz_1_CG10940 and ATTanz_1_1G15490 and ATTanz_1_1G42390 and ATTanz_1_1G59910 and ATTanz_1_1G70640 and ATTanz_1_2G14190 and ATTanz_1_2G29960 and ATTanz_1_3G30260 and ATTanz_1_3G46540 and ATTanz_1_4G14150 and AtCg00070 and AtCg00080 and AtCg00220 and AtCg00270 and AtCg00300 and AtCg00550 and AtCg00560 and AtCg00570 and AtCg00580 and AtCg00690 and AtCg00700

4176. photosystem II, EC 1.10.3.9
   2 H2O, water [chloroplast] + 4 H+, proton [chloroplast] + 4 Photon [chloroplast] + 2 Plastoquinone-9 [chloroplast] + 0.00847227 prot_G00024 [chloroplast] + 0.00585607 prot_G00137 [chloroplast] + 0.00852701 prot_G00232 [chloroplast] + 0.0043989 prot_G00284 [chloroplast] + 0.00411388 prot_G00503 [chloroplast] + 0.00354605 prot_G00579 [chloroplast] + 0.0105973 prot_G00800 [chloroplast] + 0.00334461 prot_G00816 [chloroplast] + 0.00747528 prot_G01199 [chloroplast] + 0.0033811 prot_G01568 [chloroplast] + 0.0118793 prot_G01575 [chloroplast] + 0.0162694 prot_G01576 [chloroplast] + 0.0266649 prot_G01619 [chloroplast] + 0.0144323 prot_P56761 [chloroplast] + 0.00342562 prot_P56779 [chloroplast] + 0.00150243 prot_P56781 [chloroplast] + 0.0025454 prot_P56782 [chloroplast] + 0.00239724 prot_P56790 [chloroplast] + 0.00163125 prot_P60129 [chloroplast] + 0.00139477 prot_P61839 [chloroplast] + 0.00161446 prot_P62095 [chloroplast] + 0.00152104 prot_P62100 [chloroplast] + 0.00138054 prot_P62109 [chloroplast] + 0.00172321 prot_P62113 [chloroplast] => O2, oxygen [chloroplast] + 4 H+, proton [thylakoidLumen] + 2 Plastoquinol-9 [chloroplast]
   Genes: ATTanz_1_CG10110 and ATTanz_1_CG10500 and ATTanz_1_CG10730 and ATTanz_1_CG10940 and ATTanz_1_1G15490 and ATTanz_1_1G42390 and ATTanz_1_1G59910 and ATTanz_1_1G70640 and ATTanz_1_2G14190 and ATTanz_1_2G29960 and ATTanz_1_3G30260 and ATTanz_1_3G46540 and ATTanz_1_4G14150 and AtCg00070 and AtCg00080 and AtCg00220 and AtCg00270 and AtCg00300 and AtCg00550 and AtCg00560 and AtCg00570 and AtCg00580 and AtCg00690 and AtCg00700

4177. photosystem II, EC 1.10.3.9
   2 H2O, water [chloroplast] + 4 H+, proton [chloroplast] + 4 Photon [chloroplast] + 2 Plastoquinone-9 [chloroplast] + 0.00847227 prot_G00024 [chloroplast] + 0.00585607 prot_G00137 [chloroplast] + 0.00852701 prot_G00232 [chloroplast] + 0.0043989 prot_G00284 [chloroplast] + 0.00411388 prot_G00503 [chloroplast] + 0.00354605 prot_G00579 [chloroplast] + 0.0105973 prot_G00800 [chloroplast] + 0.00334461 prot_G00816 [chloroplast] + 0.00747528 prot_G01199 [chloroplast] + 0.0033811 prot_G01568 [chloroplast] + 0.0162694 prot_G01576 [chloroplast] + 0.0266649 prot_G01698 [chloroplast] + 0.0118793 prot_G01726 [chloroplast] + 0.0144323 prot_P56761 [chloroplast] + 0.00342562 prot_P56779 [chloroplast] + 0.00150243 prot_P56781 [chloroplast] + 0.0025454 prot_P56782 [chloroplast] + 0.00239724 prot_P56790 [chloroplast] + 0.00163125 prot_P60129 [chloroplast] + 0.00139477 prot_P61839 [chloroplast] + 0.00161446 prot_P62095 [chloroplast] + 0.00152104 prot_P62100 [chloroplast] + 0.00138054 prot_P62109 [chloroplast] + 0.00172321 prot_P62113 [chloroplast] => O2, oxygen [chloroplast] + 4 H+, proton [thylakoidLumen] + 2 Plastoquinol-9 [chloroplast]
   Genes: ATTanz_1_CG10040 and ATTanz_1_CG10540 and ATTanz_1_CG10730 and ATTanz_1_CG10940 and ATTanz_1_1G15490 and ATTanz_1_1G42390 and ATTanz_1_1G59910 and ATTanz_1_1G70640 and ATTanz_1_2G14190 and ATTanz_1_2G29960 and ATTanz_1_3G30260 and ATTanz_1_3G46540 and ATTanz_1_4G14150 and AtCg00070 and AtCg00080 and AtCg00220 and AtCg00270 and AtCg00300 and AtCg00550 and AtCg00560 and AtCg00570 and AtCg00580 and AtCg00690 and AtCg00700

4178. photosystem II, EC 1.10.3.9
   2 H2O, water [chloroplast] + 4 H+, proton [chloroplast] + 4 Photon [chloroplast] + 2 Plastoquinone-9 [chloroplast] + 0.00847227 prot_G00024 [chloroplast] + 0.00585607 prot_G00137 [chloroplast] + 0.00852701 prot_G00232 [chloroplast] + 0.0043989 prot_G00284 [chloroplast] + 0.00411388 prot_G00503 [chloroplast] + 0.00354605 prot_G00579 [chloroplast] + 0.00334461 prot_G00816 [chloroplast] + 0.00721216 prot_G01079 [chloroplast] + 0.0106338 prot_G01365 [chloroplast] + 0.0118793 prot_G01761 [chloroplast] + 0.0033811 prot_G01765 [chloroplast] + 0.0167511 prot_G01767 [chloroplast] + 0.014829 prot_G01779 [chloroplast] + 0.0144323 prot_P56761 [chloroplast] + 0.00342562 prot_P56779 [chloroplast] + 0.00150243 prot_P56781 [chloroplast] + 0.0025454 prot_P56782 [chloroplast] + 0.00239724 prot_P56790 [chloroplast] + 0.00163125 prot_P60129 [chloroplast] + 0.00139477 prot_P61839 [chloroplast] + 0.00161446 prot_P62095 [chloroplast] + 0.00152104 prot_P62100 [chloroplast] + 0.00138054 prot_P62109 [chloroplast] + 0.00172321 prot_P62113 [chloroplast] => O2, oxygen [chloroplast] + 4 H+, proton [thylakoidLumen] + 2 Plastoquinol-9 [chloroplast]
   Genes: ATTanz_1_CG10430 and ATTanz_1_CG11350 and ATTanz_1_CG11360 and ATTanz_1_CG12230 and ATTanz_1_1G15490 and ATTanz_1_1G42390 and ATTanz_1_1G59910 and ATTanz_1_1G70640 and ATTanz_1_2G14190 and ATTanz_1_2G29960 and ATTanz_1_3G30260 and ATTanz_1_4G28350 and ATTanz_1_5G66040 and AtCg00070 and AtCg00080 and AtCg00220 and AtCg00270 and AtCg00300 and AtCg00550 and AtCg00560 and AtCg00570 and AtCg00580 and AtCg00690 and AtCg00700

4179. photosystem II, EC 1.10.3.9
   2 H2O, water [chloroplast] + 4 H+, proton [chloroplast] + 4 Photon [chloroplast] + 2 Plastoquinone-9 [chloroplast] + 0.00847227 prot_G00024 [chloroplast] + 0.00585607 prot_G00137 [chloroplast] + 0.00852701 prot_G00232 [chloroplast] + 0.0043989 prot_G00284 [chloroplast] + 0.00411388 prot_G00503 [chloroplast] + 0.00354605 prot_G00579 [chloroplast] + 0.00334461 prot_G00816 [chloroplast] + 0.00721216 prot_G01079 [chloroplast] + 0.0106338 prot_G01365 [chloroplast] + 0.0118793 prot_G01575 [chloroplast] + 0.0266649 prot_G01696 [chloroplast] + 0.0170967 prot_G01731 [chloroplast] + 0.0033811 prot_G01740 [chloroplast] + 0.0144323 prot_P56761 [chloroplast] + 0.00342562 prot_P56779 [chloroplast] + 0.00150243 prot_P56781 [chloroplast] + 0.0025454 prot_P56782 [chloroplast] + 0.00239724 prot_P56790 [chloroplast] + 0.00163125 prot_P60129 [chloroplast] + 0.00139477 prot_P61839 [chloroplast] + 0.00161446 prot_P62095 [chloroplast] + 0.00152104 prot_P62100 [chloroplast] + 0.00138054 prot_P62109 [chloroplast] + 0.00172321 prot_P62113 [chloroplast] => O2, oxygen [chloroplast] + 4 H+, proton [thylakoidLumen] + 2 Plastoquinol-9 [chloroplast]
   Genes: ATTanz_1_CG10110 and ATTanz_1_CG10590 and ATTanz_1_CG11160 and ATTanz_1_CG11450 and ATTanz_1_1G15490 and ATTanz_1_1G42390 and ATTanz_1_1G59910 and ATTanz_1_1G70640 and ATTanz_1_2G14190 and ATTanz_1_2G29960 and ATTanz_1_3G30260 and ATTanz_1_4G28350 and ATTanz_1_5G66040 and AtCg00070 and AtCg00080 and AtCg00220 and AtCg00270 and AtCg00300 and AtCg00550 and AtCg00560 and AtCg00570 and AtCg00580 and AtCg00690 and AtCg00700

4180. photosystem II, EC 1.10.3.9
   2 H2O, water [chloroplast] + 4 H+, proton [chloroplast] + 4 Photon [chloroplast] + 2 Plastoquinone-9 [chloroplast] + 0.00847227 prot_G00024 [chloroplast] + 0.00585607 prot_G00137 [chloroplast] + 0.00852701 prot_G00232 [chloroplast] + 0.0043989 prot_G00284 [chloroplast] + 0.00411388 prot_G00503 [chloroplast] + 0.00354605 prot_G00579 [chloroplast] + 0.0105973 prot_G00800 [chloroplast] + 0.00334461 prot_G00816 [chloroplast] + 0.00747528 prot_G01199 [chloroplast] + 0.0162694 prot_G01576 [chloroplast] + 0.0033811 prot_G01636 [chloroplast] + 0.0118793 prot_G01726 [chloroplast] + 0.014829 prot_G01779 [chloroplast] + 0.0144323 prot_P56761 [chloroplast] + 0.00342562 prot_P56779 [chloroplast] + 0.00150243 prot_P56781 [chloroplast] + 0.0025454 prot_P56782 [chloroplast] + 0.00239724 prot_P56790 [chloroplast] + 0.00163125 prot_P60129 [chloroplast] + 0.00139477 prot_P61839 [chloroplast] + 0.00161446 prot_P62095 [chloroplast] + 0.00152104 prot_P62100 [chloroplast] + 0.00138054 prot_P62109 [chloroplast] + 0.00172321 prot_P62113 [chloroplast] => O2, oxygen [chloroplast] + 4 H+, proton [thylakoidLumen] + 2 Plastoquinol-9 [chloroplast]
   Genes: ATTanz_1_CG10040 and ATTanz_1_CG10430 and ATTanz_1_CG10730 and ATTanz_1_CG11040 and ATTanz_1_1G15490 and ATTanz_1_1G42390 and ATTanz_1_1G59910 and ATTanz_1_1G70640 and ATTanz_1_2G14190 and ATTanz_1_2G29960 and ATTanz_1_3G30260 and ATTanz_1_3G46540 and ATTanz_1_4G14150 and AtCg00070 and AtCg00080 and AtCg00220 and AtCg00270 and AtCg00300 and AtCg00550 and AtCg00560 and AtCg00570 and AtCg00580 and AtCg00690 and AtCg00700

4181. photosystem II, EC 1.10.3.9
   2 H2O, water [chloroplast] + 4 H+, proton [chloroplast] + 4 Photon [chloroplast] + 2 Plastoquinone-9 [chloroplast] + 0.00847227 prot_G00024 [chloroplast] + 0.00585607 prot_G00137 [chloroplast] + 0.00852701 prot_G00232 [chloroplast] + 0.0043989 prot_G00284 [chloroplast] + 0.00411388 prot_G00503 [chloroplast] + 0.00354605 prot_G00579 [chloroplast] + 0.0105973 prot_G00800 [chloroplast] + 0.00334461 prot_G00816 [chloroplast] + 0.00747528 prot_G01199 [chloroplast] + 0.0033811 prot_G01568 [chloroplast] + 0.0118793 prot_G01575 [chloroplast] + 0.0162694 prot_G01576 [chloroplast] + 0.014829 prot_G01779 [chloroplast] + 0.0144323 prot_P56761 [chloroplast] + 0.00342562 prot_P56779 [chloroplast] + 0.00150243 prot_P56781 [chloroplast] + 0.0025454 prot_P56782 [chloroplast] + 0.00239724 prot_P56790 [chloroplast] + 0.00163125 prot_P60129 [chloroplast] + 0.00139477 prot_P61839 [chloroplast] + 0.00161446 prot_P62095 [chloroplast] + 0.00152104 prot_P62100 [chloroplast] + 0.00138054 prot_P62109 [chloroplast] + 0.00172321 prot_P62113 [chloroplast] => O2, oxygen [chloroplast] + 4 H+, proton [thylakoidLumen] + 2 Plastoquinol-9 [chloroplast]
   Genes: ATTanz_1_CG10110 and ATTanz_1_CG10430 and ATTanz_1_CG10730 and ATTanz_1_CG10940 and ATTanz_1_1G15490 and ATTanz_1_1G42390 and ATTanz_1_1G59910 and ATTanz_1_1G70640 and ATTanz_1_2G14190 and ATTanz_1_2G29960 and ATTanz_1_3G30260 and ATTanz_1_3G46540 and ATTanz_1_4G14150 and AtCg00070 and AtCg00080 and AtCg00220 and AtCg00270 and AtCg00300 and AtCg00550 and AtCg00560 and AtCg00570 and AtCg00580 and AtCg00690 and AtCg00700

4182. photosystem II, EC 1.10.3.9
   2 H2O, water [chloroplast] + 4 H+, proton [chloroplast] + 4 Photon [chloroplast] + 2 Plastoquinone-9 [chloroplast] + 0.00847227 prot_G00024 [chloroplast] + 0.00585607 prot_G00137 [chloroplast] + 0.00852701 prot_G00232 [chloroplast] + 0.0043989 prot_G00284 [chloroplast] + 0.00411388 prot_G00503 [chloroplast] + 0.00354605 prot_G00579 [chloroplast] + 0.0105973 prot_G00800 [chloroplast] + 0.00334461 prot_G00816 [chloroplast] + 0.00747528 prot_G01199 [chloroplast] + 0.0033811 prot_G01568 [chloroplast] + 0.0162694 prot_G01576 [chloroplast] + 0.0266649 prot_G01619 [chloroplast] + 0.0118793 prot_G01726 [chloroplast] + 0.0144323 prot_P56761 [chloroplast] + 0.00342562 prot_P56779 [chloroplast] + 0.00150243 prot_P56781 [chloroplast] + 0.0025454 prot_P56782 [chloroplast] + 0.00239724 prot_P56790 [chloroplast] + 0.00163125 prot_P60129 [chloroplast] + 0.00139477 prot_P61839 [chloroplast] + 0.00161446 prot_P62095 [chloroplast] + 0.00152104 prot_P62100 [chloroplast] + 0.00138054 prot_P62109 [chloroplast] + 0.00172321 prot_P62113 [chloroplast] => O2, oxygen [chloroplast] + 4 H+, proton [thylakoidLumen] + 2 Plastoquinol-9 [chloroplast]
   Genes: ATTanz_1_CG10040 and ATTanz_1_CG10500 and ATTanz_1_CG10730 and ATTanz_1_CG10940 and ATTanz_1_1G15490 and ATTanz_1_1G42390 and ATTanz_1_1G59910 and ATTanz_1_1G70640 and ATTanz_1_2G14190 and ATTanz_1_2G29960 and ATTanz_1_3G30260 and ATTanz_1_3G46540 and ATTanz_1_4G14150 and AtCg00070 and AtCg00080 and AtCg00220 and AtCg00270 and AtCg00300 and AtCg00550 and AtCg00560 and AtCg00570 and AtCg00580 and AtCg00690 and AtCg00700

4183. photosystem II, EC 1.10.3.9
   2 H2O, water [chloroplast] + 4 H+, proton [chloroplast] + 4 Photon [chloroplast] + 2 Plastoquinone-9 [chloroplast] + 0.00847227 prot_G00024 [chloroplast] + 0.00585607 prot_G00137 [chloroplast] + 0.00852701 prot_G00232 [chloroplast] + 0.0043989 prot_G00284 [chloroplast] + 0.00411388 prot_G00503 [chloroplast] + 0.00354605 prot_G00579 [chloroplast] + 0.0105973 prot_G00800 [chloroplast] + 0.00334461 prot_G00816 [chloroplast] + 0.00747528 prot_G01199 [chloroplast] + 0.0033811 prot_G01568 [chloroplast] + 0.0162694 prot_G01576 [chloroplast] + 0.0118793 prot_G01726 [chloroplast] + 0.014829 prot_G01779 [chloroplast] + 0.0144323 prot_P56761 [chloroplast] + 0.00342562 prot_P56779 [chloroplast] + 0.00150243 prot_P56781 [chloroplast] + 0.0025454 prot_P56782 [chloroplast] + 0.00239724 prot_P56790 [chloroplast] + 0.00163125 prot_P60129 [chloroplast] + 0.00139477 prot_P61839 [chloroplast] + 0.00161446 prot_P62095 [chloroplast] + 0.00152104 prot_P62100 [chloroplast] + 0.00138054 prot_P62109 [chloroplast] + 0.00172321 prot_P62113 [chloroplast] => O2, oxygen [chloroplast] + 4 H+, proton [thylakoidLumen] + 2 Plastoquinol-9 [chloroplast]
   Genes: ATTanz_1_CG10040 and ATTanz_1_CG10430 and ATTanz_1_CG10730 and ATTanz_1_CG10940 and ATTanz_1_1G15490 and ATTanz_1_1G42390 and ATTanz_1_1G59910 and ATTanz_1_1G70640 and ATTanz_1_2G14190 and ATTanz_1_2G29960 and ATTanz_1_3G30260 and ATTanz_1_3G46540 and ATTanz_1_4G14150 and AtCg00070 and AtCg00080 and AtCg00220 and AtCg00270 and AtCg00300 and AtCg00550 and AtCg00560 and AtCg00570 and AtCg00580 and AtCg00690 and AtCg00700

4184. photosystem II, EC 1.10.3.9
   2 H2O, water [chloroplast] + 4 H+, proton [chloroplast] + 4 Photon [chloroplast] + 2 Plastoquinone-9 [chloroplast] + 0.00847227 prot_G00024 [chloroplast] + 0.00585607 prot_G00137 [chloroplast] + 0.00852701 prot_G00232 [chloroplast] + 0.0043989 prot_G00284 [chloroplast] + 0.00411388 prot_G00503 [chloroplast] + 0.00354605 prot_G00579 [chloroplast] + 0.00334461 prot_G00816 [chloroplast] + 0.00721216 prot_G01079 [chloroplast] + 0.0106338 prot_G01365 [chloroplast] + 0.0033811 prot_G01684 [chloroplast] + 0.0266649 prot_G01696 [chloroplast] + 0.0170967 prot_G01731 [chloroplast] + 0.0118793 prot_G01761 [chloroplast] + 0.0144323 prot_P56761 [chloroplast] + 0.00342562 prot_P56779 [chloroplast] + 0.00150243 prot_P56781 [chloroplast] + 0.0025454 prot_P56782 [chloroplast] + 0.00239724 prot_P56790 [chloroplast] + 0.00163125 prot_P60129 [chloroplast] + 0.00139477 prot_P61839 [chloroplast] + 0.00161446 prot_P62095 [chloroplast] + 0.00152104 prot_P62100 [chloroplast] + 0.00138054 prot_P62109 [chloroplast] + 0.00172321 prot_P62113 [chloroplast] => O2, oxygen [chloroplast] + 4 H+, proton [thylakoidLumen] + 2 Plastoquinol-9 [chloroplast]
   Genes: ATTanz_1_CG10590 and ATTanz_1_CG11450 and ATTanz_1_CG11570 and ATTanz_1_CG12230 and ATTanz_1_1G15490 and ATTanz_1_1G42390 and ATTanz_1_1G59910 and ATTanz_1_1G70640 and ATTanz_1_2G14190 and ATTanz_1_2G29960 and ATTanz_1_3G30260 and ATTanz_1_4G28350 and ATTanz_1_5G66040 and AtCg00070 and AtCg00080 and AtCg00220 and AtCg00270 and AtCg00300 and AtCg00550 and AtCg00560 and AtCg00570 and AtCg00580 and AtCg00690 and AtCg00700

4185. photosystem II, EC 1.10.3.9
   2 H2O, water [chloroplast] + 4 H+, proton [chloroplast] + 4 Photon [chloroplast] + 2 Plastoquinone-9 [chloroplast] + 0.00847227 prot_G00024 [chloroplast] + 0.00585607 prot_G00137 [chloroplast] + 0.00852701 prot_G00232 [chloroplast] + 0.0043989 prot_G00284 [chloroplast] + 0.00411388 prot_G00503 [chloroplast] + 0.00354605 prot_G00579 [chloroplast] + 0.00334461 prot_G00816 [chloroplast] + 0.00721216 prot_G01079 [chloroplast] + 0.0106338 prot_G01365 [chloroplast] + 0.0118793 prot_G01575 [chloroplast] + 0.0266649 prot_G01696 [chloroplast] + 0.0170967 prot_G01717 [chloroplast] + 0.0033811 prot_G01722 [chloroplast] + 0.0144323 prot_P56761 [chloroplast] + 0.00342562 prot_P56779 [chloroplast] + 0.00150243 prot_P56781 [chloroplast] + 0.0025454 prot_P56782 [chloroplast] + 0.00239724 prot_P56790 [chloroplast] + 0.00163125 prot_P60129 [chloroplast] + 0.00139477 prot_P61839 [chloroplast] + 0.00161446 prot_P62095 [chloroplast] + 0.00152104 prot_P62100 [chloroplast] + 0.00138054 prot_P62109 [chloroplast] + 0.00172321 prot_P62113 [chloroplast] => O2, oxygen [chloroplast] + 4 H+, proton [thylakoidLumen] + 2 Plastoquinol-9 [chloroplast]
   Genes: ATTanz_1_CG10110 and ATTanz_1_CG10590 and ATTanz_1_CG11150 and ATTanz_1_CG11460 and ATTanz_1_1G15490 and ATTanz_1_1G42390 and ATTanz_1_1G59910 and ATTanz_1_1G70640 and ATTanz_1_2G14190 and ATTanz_1_2G29960 and ATTanz_1_3G30260 and ATTanz_1_4G28350 and ATTanz_1_5G66040 and AtCg00070 and AtCg00080 and AtCg00220 and AtCg00270 and AtCg00300 and AtCg00550 and AtCg00560 and AtCg00570 and AtCg00580 and AtCg00690 and AtCg00700

4186. photosystem II, EC 1.10.3.9
   2 H2O, water [chloroplast] + 4 H+, proton [chloroplast] + 4 Photon [chloroplast] + 2 Plastoquinone-9 [chloroplast] + 0.00847227 prot_G00024 [chloroplast] + 0.00585607 prot_G00137 [chloroplast] + 0.00852701 prot_G00232 [chloroplast] + 0.0043989 prot_G00284 [chloroplast] + 0.00411388 prot_G00503 [chloroplast] + 0.00354605 prot_G00579 [chloroplast] + 0.00334461 prot_G00816 [chloroplast] + 0.00721216 prot_G01079 [chloroplast] + 0.0106338 prot_G01365 [chloroplast] + 0.0106965 prot_G01588 [chloroplast] + 0.0033811 prot_G01664 [chloroplast] + 0.0170967 prot_G01673 [chloroplast] + 0.014829 prot_G01779 [chloroplast] + 0.0144323 prot_P56761 [chloroplast] + 0.00342562 prot_P56779 [chloroplast] + 0.00150243 prot_P56781 [chloroplast] + 0.0025454 prot_P56782 [chloroplast] + 0.00239724 prot_P56790 [chloroplast] + 0.00163125 prot_P60129 [chloroplast] + 0.00139477 prot_P61839 [chloroplast] + 0.00161446 prot_P62095 [chloroplast] + 0.00152104 prot_P62100 [chloroplast] + 0.00138054 prot_P62109 [chloroplast] + 0.00172321 prot_P62113 [chloroplast] => O2, oxygen [chloroplast] + 4 H+, proton [thylakoidLumen] + 2 Plastoquinol-9 [chloroplast]
   Genes: ATTanz_1_CG10360 and ATTanz_1_CG10430 and ATTanz_1_CG11250 and ATTanz_1_CG11260 and ATTanz_1_1G15490 and ATTanz_1_1G42390 and ATTanz_1_1G59910 and ATTanz_1_1G70640 and ATTanz_1_2G14190 and ATTanz_1_2G29960 and ATTanz_1_3G30260 and ATTanz_1_4G28350 and ATTanz_1_5G66040 and AtCg00070 and AtCg00080 and AtCg00220 and AtCg00270 and AtCg00300 and AtCg00550 and AtCg00560 and AtCg00570 and AtCg00580 and AtCg00690 and AtCg00700

4187. photosystem II, EC 1.10.3.9
   2 H2O, water [chloroplast] + 4 H+, proton [chloroplast] + 4 Photon [chloroplast] + 2 Plastoquinone-9 [chloroplast] + 0.00847227 prot_G00024 [chloroplast] + 0.00585607 prot_G00137 [chloroplast] + 0.00852701 prot_G00232 [chloroplast] + 0.0043989 prot_G00284 [chloroplast] + 0.00411388 prot_G00503 [chloroplast] + 0.00354605 prot_G00579 [chloroplast] + 0.00334461 prot_G00816 [chloroplast] + 0.00721216 prot_G01079 [chloroplast] + 0.0106338 prot_G01365 [chloroplast] + 0.0106965 prot_G01588 [chloroplast] + 0.0033811 prot_G01740 [chloroplast] + 0.0167511 prot_G01767 [chloroplast] + 0.014829 prot_G01779 [chloroplast] + 0.0144323 prot_P56761 [chloroplast] + 0.00342562 prot_P56779 [chloroplast] + 0.00150243 prot_P56781 [chloroplast] + 0.0025454 prot_P56782 [chloroplast] + 0.00239724 prot_P56790 [chloroplast] + 0.00163125 prot_P60129 [chloroplast] + 0.00139477 prot_P61839 [chloroplast] + 0.00161446 prot_P62095 [chloroplast] + 0.00152104 prot_P62100 [chloroplast] + 0.00138054 prot_P62109 [chloroplast] + 0.00172321 prot_P62113 [chloroplast] => O2, oxygen [chloroplast] + 4 H+, proton [thylakoidLumen] + 2 Plastoquinol-9 [chloroplast]
   Genes: ATTanz_1_CG10360 and ATTanz_1_CG10430 and ATTanz_1_CG11160 and ATTanz_1_CG11350 and ATTanz_1_1G15490 and ATTanz_1_1G42390 and ATTanz_1_1G59910 and ATTanz_1_1G70640 and ATTanz_1_2G14190 and ATTanz_1_2G29960 and ATTanz_1_3G30260 and ATTanz_1_4G28350 and ATTanz_1_5G66040 and AtCg00070 and AtCg00080 and AtCg00220 and AtCg00270 and AtCg00300 and AtCg00550 and AtCg00560 and AtCg00570 and AtCg00580 and AtCg00690 and AtCg00700

4188. photosystem II, EC 1.10.3.9
   2 H2O, water [chloroplast] + 4 H+, proton [chloroplast] + 4 Photon [chloroplast] + 2 Plastoquinone-9 [chloroplast] + 0.00847227 prot_G00024 [chloroplast] + 0.00585607 prot_G00137 [chloroplast] + 0.00852701 prot_G00232 [chloroplast] + 0.0043989 prot_G00284 [chloroplast] + 0.00411388 prot_G00503 [chloroplast] + 0.00354605 prot_G00579 [chloroplast] + 0.00334461 prot_G00816 [chloroplast] + 0.00721216 prot_G01079 [chloroplast] + 0.0106338 prot_G01365 [chloroplast] + 0.0106965 prot_G01588 [chloroplast] + 0.0170967 prot_G01717 [chloroplast] + 0.0033811 prot_G01765 [chloroplast] + 0.014829 prot_G01779 [chloroplast] + 0.0144323 prot_P56761 [chloroplast] + 0.00342562 prot_P56779 [chloroplast] + 0.00150243 prot_P56781 [chloroplast] + 0.0025454 prot_P56782 [chloroplast] + 0.00239724 prot_P56790 [chloroplast] + 0.00163125 prot_P60129 [chloroplast] + 0.00139477 prot_P61839 [chloroplast] + 0.00161446 prot_P62095 [chloroplast] + 0.00152104 prot_P62100 [chloroplast] + 0.00138054 prot_P62109 [chloroplast] + 0.00172321 prot_P62113 [chloroplast] => O2, oxygen [chloroplast] + 4 H+, proton [thylakoidLumen] + 2 Plastoquinol-9 [chloroplast]
   Genes: ATTanz_1_CG10360 and ATTanz_1_CG10430 and ATTanz_1_CG11150 and ATTanz_1_CG11360 and ATTanz_1_1G15490 and ATTanz_1_1G42390 and ATTanz_1_1G59910 and ATTanz_1_1G70640 and ATTanz_1_2G14190 and ATTanz_1_2G29960 and ATTanz_1_3G30260 and ATTanz_1_4G28350 and ATTanz_1_5G66040 and AtCg00070 and AtCg00080 and AtCg00220 and AtCg00270 and AtCg00300 and AtCg00550 and AtCg00560 and AtCg00570 and AtCg00580 and AtCg00690 and AtCg00700

4189. photosystem II, EC 1.10.3.9
   2 H2O, water [chloroplast] + 4 H+, proton [chloroplast] + 4 Photon [chloroplast] + 2 Plastoquinone-9 [chloroplast] + 0.00847227 prot_G00024 [chloroplast] + 0.00585607 prot_G00137 [chloroplast] + 0.00852701 prot_G00232 [chloroplast] + 0.0043989 prot_G00284 [chloroplast] + 0.00411388 prot_G00503 [chloroplast] + 0.00354605 prot_G00579 [chloroplast] + 0.00334461 prot_G00816 [chloroplast] + 0.00721216 prot_G01079 [chloroplast] + 0.0106338 prot_G01365 [chloroplast] + 0.0118793 prot_G01589 [chloroplast] + 0.0170967 prot_G01673 [chloroplast] + 0.0266649 prot_G01696 [chloroplast] + 0.0033811 prot_G01740 [chloroplast] + 0.0144323 prot_P56761 [chloroplast] + 0.00342562 prot_P56779 [chloroplast] + 0.00150243 prot_P56781 [chloroplast] + 0.0025454 prot_P56782 [chloroplast] + 0.00239724 prot_P56790 [chloroplast] + 0.00163125 prot_P60129 [chloroplast] + 0.00139477 prot_P61839 [chloroplast] + 0.00161446 prot_P62095 [chloroplast] + 0.00152104 prot_P62100 [chloroplast] + 0.00138054 prot_P62109 [chloroplast] + 0.00172321 prot_P62113 [chloroplast] => O2, oxygen [chloroplast] + 4 H+, proton [thylakoidLumen] + 2 Plastoquinol-9 [chloroplast]
   Genes: ATTanz_1_CG10300 and ATTanz_1_CG10590 and ATTanz_1_CG11160 and ATTanz_1_CG11250 and ATTanz_1_1G15490 and ATTanz_1_1G42390 and ATTanz_1_1G59910 and ATTanz_1_1G70640 and ATTanz_1_2G14190 and ATTanz_1_2G29960 and ATTanz_1_3G30260 and ATTanz_1_4G28350 and ATTanz_1_5G66040 and AtCg00070 and AtCg00080 and AtCg00220 and AtCg00270 and AtCg00300 and AtCg00550 and AtCg00560 and AtCg00570 and AtCg00580 and AtCg00690 and AtCg00700

4190. photosystem II, EC 1.10.3.9
   2 H2O, water [chloroplast] + 4 H+, proton [chloroplast] + 4 Photon [chloroplast] + 2 Plastoquinone-9 [chloroplast] + 0.00847227 prot_G00024 [chloroplast] + 0.00585607 prot_G00137 [chloroplast] + 0.00852701 prot_G00232 [chloroplast] + 0.0043989 prot_G00284 [chloroplast] + 0.00411388 prot_G00503 [chloroplast] + 0.00354605 prot_G00579 [chloroplast] + 0.00334461 prot_G00816 [chloroplast] + 0.00721216 prot_G01079 [chloroplast] + 0.0106338 prot_G01365 [chloroplast] + 0.0118793 prot_G01589 [chloroplast] + 0.0033811 prot_G01664 [chloroplast] + 0.0266649 prot_G01696 [chloroplast] + 0.0170967 prot_G01717 [chloroplast] + 0.0144323 prot_P56761 [chloroplast] + 0.00342562 prot_P56779 [chloroplast] + 0.00150243 prot_P56781 [chloroplast] + 0.0025454 prot_P56782 [chloroplast] + 0.00239724 prot_P56790 [chloroplast] + 0.00163125 prot_P60129 [chloroplast] + 0.00139477 prot_P61839 [chloroplast] + 0.00161446 prot_P62095 [chloroplast] + 0.00152104 prot_P62100 [chloroplast] + 0.00138054 prot_P62109 [chloroplast] + 0.00172321 prot_P62113 [chloroplast] => O2, oxygen [chloroplast] + 4 H+, proton [thylakoidLumen] + 2 Plastoquinol-9 [chloroplast]
   Genes: ATTanz_1_CG10300 and ATTanz_1_CG10590 and ATTanz_1_CG11150 and ATTanz_1_CG11260 and ATTanz_1_1G15490 and ATTanz_1_1G42390 and ATTanz_1_1G59910 and ATTanz_1_1G70640 and ATTanz_1_2G14190 and ATTanz_1_2G29960 and ATTanz_1_3G30260 and ATTanz_1_4G28350 and ATTanz_1_5G66040 and AtCg00070 and AtCg00080 and AtCg00220 and AtCg00270 and AtCg00300 and AtCg00550 and AtCg00560 and AtCg00570 and AtCg00580 and AtCg00690 and AtCg00700

4191. photosystem II, EC 1.10.3.9
   2 H2O, water [chloroplast] + 4 H+, proton [chloroplast] + 4 Photon [chloroplast] + 2 Plastoquinone-9 [chloroplast] + 0.00847227 prot_G00024 [chloroplast] + 0.00585607 prot_G00137 [chloroplast] + 0.00852701 prot_G00232 [chloroplast] + 0.0043989 prot_G00284 [chloroplast] + 0.00411388 prot_G00503 [chloroplast] + 0.00354605 prot_G00579 [chloroplast] + 0.00334461 prot_G00816 [chloroplast] + 0.00721216 prot_G01079 [chloroplast] + 0.0106338 prot_G01365 [chloroplast] + 0.0118793 prot_G01589 [chloroplast] + 0.0266649 prot_G01619 [chloroplast] + 0.0170967 prot_G01639 [chloroplast] + 0.0033811 prot_G01684 [chloroplast] + 0.0144323 prot_P56761 [chloroplast] + 0.00342562 prot_P56779 [chloroplast] + 0.00150243 prot_P56781 [chloroplast] + 0.0025454 prot_P56782 [chloroplast] + 0.00239724 prot_P56790 [chloroplast] + 0.00163125 prot_P60129 [chloroplast] + 0.00139477 prot_P61839 [chloroplast] + 0.00161446 prot_P62095 [chloroplast] + 0.00152104 prot_P62100 [chloroplast] + 0.00138054 prot_P62109 [chloroplast] + 0.00172321 prot_P62113 [chloroplast] => O2, oxygen [chloroplast] + 4 H+, proton [thylakoidLumen] + 2 Plastoquinol-9 [chloroplast]
   Genes: ATTanz_1_CG10300 and ATTanz_1_CG10500 and ATTanz_1_CG10930 and ATTanz_1_CG11570 and ATTanz_1_1G15490 and ATTanz_1_1G42390 and ATTanz_1_1G59910 and ATTanz_1_1G70640 and ATTanz_1_2G14190 and ATTanz_1_2G29960 and ATTanz_1_3G30260 and ATTanz_1_4G28350 and ATTanz_1_5G66040 and AtCg00070 and AtCg00080 and AtCg00220 and AtCg00270 and AtCg00300 and AtCg00550 and AtCg00560 and AtCg00570 and AtCg00580 and AtCg00690 and AtCg00700

4192. photosystem II, EC 1.10.3.9
   2 H2O, water [chloroplast] + 4 H+, proton [chloroplast] + 4 Photon [chloroplast] + 2 Plastoquinone-9 [chloroplast] + 0.00847227 prot_G00024 [chloroplast] + 0.00585607 prot_G00137 [chloroplast] + 0.00852701 prot_G00232 [chloroplast] + 0.0043989 prot_G00284 [chloroplast] + 0.00411388 prot_G00503 [chloroplast] + 0.00354605 prot_G00579 [chloroplast] + 0.00334461 prot_G00816 [chloroplast] + 0.00721216 prot_G01079 [chloroplast] + 0.0106338 prot_G01365 [chloroplast] + 0.0266649 prot_G01619 [chloroplast] + 0.0033811 prot_G01664 [chloroplast] + 0.0118793 prot_G01706 [chloroplast] + 0.0167511 prot_G01767 [chloroplast] + 0.0144323 prot_P56761 [chloroplast] + 0.00342562 prot_P56779 [chloroplast] + 0.00150243 prot_P56781 [chloroplast] + 0.0025454 prot_P56782 [chloroplast] + 0.00239724 prot_P56790 [chloroplast] + 0.00163125 prot_P60129 [chloroplast] + 0.00139477 prot_P61839 [chloroplast] + 0.00161446 prot_P62095 [chloroplast] + 0.00152104 prot_P62100 [chloroplast] + 0.00138054 prot_P62109 [chloroplast] + 0.00172321 prot_P62113 [chloroplast] => O2, oxygen [chloroplast] + 4 H+, proton [thylakoidLumen] + 2 Plastoquinol-9 [chloroplast]
   Genes: ATTanz_1_CG10190 and ATTanz_1_CG10500 and ATTanz_1_CG11260 and ATTanz_1_CG11350 and ATTanz_1_1G15490 and ATTanz_1_1G42390 and ATTanz_1_1G59910 and ATTanz_1_1G70640 and ATTanz_1_2G14190 and ATTanz_1_2G29960 and ATTanz_1_3G30260 and ATTanz_1_4G28350 and ATTanz_1_5G66040 and AtCg00070 and AtCg00080 and AtCg00220 and AtCg00270 and AtCg00300 and AtCg00550 and AtCg00560 and AtCg00570 and AtCg00580 and AtCg00690 and AtCg00700

4193. photosystem II, EC 1.10.3.9
   2 H2O, water [chloroplast] + 4 H+, proton [chloroplast] + 4 Photon [chloroplast] + 2 Plastoquinone-9 [chloroplast] + 0.00847227 prot_G00024 [chloroplast] + 0.00585607 prot_G00137 [chloroplast] + 0.00852701 prot_G00232 [chloroplast] + 0.0043989 prot_G00284 [chloroplast] + 0.00411388 prot_G00503 [chloroplast] + 0.00354605 prot_G00579 [chloroplast] + 0.00334461 prot_G00816 [chloroplast] + 0.00721216 prot_G01079 [chloroplast] + 0.0106338 prot_G01365 [chloroplast] + 0.0266649 prot_G01619 [chloroplast] + 0.0170967 prot_G01673 [chloroplast] + 0.0118793 prot_G01706 [chloroplast] + 0.0033811 prot_G01765 [chloroplast] + 0.0144323 prot_P56761 [chloroplast] + 0.00342562 prot_P56779 [chloroplast] + 0.00150243 prot_P56781 [chloroplast] + 0.0025454 prot_P56782 [chloroplast] + 0.00239724 prot_P56790 [chloroplast] + 0.00163125 prot_P60129 [chloroplast] + 0.00139477 prot_P61839 [chloroplast] + 0.00161446 prot_P62095 [chloroplast] + 0.00152104 prot_P62100 [chloroplast] + 0.00138054 prot_P62109 [chloroplast] + 0.00172321 prot_P62113 [chloroplast] => O2, oxygen [chloroplast] + 4 H+, proton [thylakoidLumen] + 2 Plastoquinol-9 [chloroplast]
   Genes: ATTanz_1_CG10190 and ATTanz_1_CG10500 and ATTanz_1_CG11250 and ATTanz_1_CG11360 and ATTanz_1_1G15490 and ATTanz_1_1G42390 and ATTanz_1_1G59910 and ATTanz_1_1G70640 and ATTanz_1_2G14190 and ATTanz_1_2G29960 and ATTanz_1_3G30260 and ATTanz_1_4G28350 and ATTanz_1_5G66040 and AtCg00070 and AtCg00080 and AtCg00220 and AtCg00270 and AtCg00300 and AtCg00550 and AtCg00560 and AtCg00570 and AtCg00580 and AtCg00690 and AtCg00700

4194. photosystem II, EC 1.10.3.9
   2 H2O, water [chloroplast] + 4 H+, proton [chloroplast] + 4 Photon [chloroplast] + 2 Plastoquinone-9 [chloroplast] + 0.00847227 prot_G00024 [chloroplast] + 0.00585607 prot_G00137 [chloroplast] + 0.00852701 prot_G00232 [chloroplast] + 0.0043989 prot_G00284 [chloroplast] + 0.00411388 prot_G00503 [chloroplast] + 0.00354605 prot_G00579 [chloroplast] + 0.00334461 prot_G00816 [chloroplast] + 0.00721216 prot_G01079 [chloroplast] + 0.0106338 prot_G01365 [chloroplast] + 0.0033811 prot_G01664 [chloroplast] + 0.0170967 prot_G01731 [chloroplast] + 0.0118793 prot_G01761 [chloroplast] + 0.014829 prot_G01779 [chloroplast] + 0.0144323 prot_P56761 [chloroplast] + 0.00342562 prot_P56779 [chloroplast] + 0.00150243 prot_P56781 [chloroplast] + 0.0025454 prot_P56782 [chloroplast] + 0.00239724 prot_P56790 [chloroplast] + 0.00163125 prot_P60129 [chloroplast] + 0.00139477 prot_P61839 [chloroplast] + 0.00161446 prot_P62095 [chloroplast] + 0.00152104 prot_P62100 [chloroplast] + 0.00138054 prot_P62109 [chloroplast] + 0.00172321 prot_P62113 [chloroplast] => O2, oxygen [chloroplast] + 4 H+, proton [thylakoidLumen] + 2 Plastoquinol-9 [chloroplast]
   Genes: ATTanz_1_CG10430 and ATTanz_1_CG11260 and ATTanz_1_CG11450 and ATTanz_1_CG12230 and ATTanz_1_1G15490 and ATTanz_1_1G42390 and ATTanz_1_1G59910 and ATTanz_1_1G70640 and ATTanz_1_2G14190 and ATTanz_1_2G29960 and ATTanz_1_3G30260 and ATTanz_1_4G28350 and ATTanz_1_5G66040 and AtCg00070 and AtCg00080 and AtCg00220 and AtCg00270 and AtCg00300 and AtCg00550 and AtCg00560 and AtCg00570 and AtCg00580 and AtCg00690 and AtCg00700

4195. photosystem II, EC 1.10.3.9
   2 H2O, water [chloroplast] + 4 H+, proton [chloroplast] + 4 Photon [chloroplast] + 2 Plastoquinone-9 [chloroplast] + 0.00847227 prot_G00024 [chloroplast] + 0.00585607 prot_G00137 [chloroplast] + 0.00852701 prot_G00232 [chloroplast] + 0.0043989 prot_G00284 [chloroplast] + 0.00411388 prot_G00503 [chloroplast] + 0.00354605 prot_G00579 [chloroplast] + 0.00334461 prot_G00816 [chloroplast] + 0.00721216 prot_G01079 [chloroplast] + 0.0106338 prot_G01365 [chloroplast] + 0.0266649 prot_G01619 [chloroplast] + 0.0118793 prot_G01706 [chloroplast] + 0.0170967 prot_G01731 [chloroplast] + 0.0033811 prot_G01740 [chloroplast] + 0.0144323 prot_P56761 [chloroplast] + 0.00342562 prot_P56779 [chloroplast] + 0.00150243 prot_P56781 [chloroplast] + 0.0025454 prot_P56782 [chloroplast] + 0.00239724 prot_P56790 [chloroplast] + 0.00163125 prot_P60129 [chloroplast] + 0.00139477 prot_P61839 [chloroplast] + 0.00161446 prot_P62095 [chloroplast] + 0.00152104 prot_P62100 [chloroplast] + 0.00138054 prot_P62109 [chloroplast] + 0.00172321 prot_P62113 [chloroplast] => O2, oxygen [chloroplast] + 4 H+, proton [thylakoidLumen] + 2 Plastoquinol-9 [chloroplast]
   Genes: ATTanz_1_CG10190 and ATTanz_1_CG10500 and ATTanz_1_CG11160 and ATTanz_1_CG11450 and ATTanz_1_1G15490 and ATTanz_1_1G42390 and ATTanz_1_1G59910 and ATTanz_1_1G70640 and ATTanz_1_2G14190 and ATTanz_1_2G29960 and ATTanz_1_3G30260 and ATTanz_1_4G28350 and ATTanz_1_5G66040 and AtCg00070 and AtCg00080 and AtCg00220 and AtCg00270 and AtCg00300 and AtCg00550 and AtCg00560 and AtCg00570 and AtCg00580 and AtCg00690 and AtCg00700

4196. photosystem II, EC 1.10.3.9
   2 H2O, water [chloroplast] + 4 H+, proton [chloroplast] + 4 Photon [chloroplast] + 2 Plastoquinone-9 [chloroplast] + 0.00847227 prot_G00024 [chloroplast] + 0.00585607 prot_G00137 [chloroplast] + 0.00852701 prot_G00232 [chloroplast] + 0.0043989 prot_G00284 [chloroplast] + 0.00411388 prot_G00503 [chloroplast] + 0.00354605 prot_G00579 [chloroplast] + 0.00334461 prot_G00816 [chloroplast] + 0.00721216 prot_G01079 [chloroplast] + 0.0106338 prot_G01365 [chloroplast] + 0.0266649 prot_G01619 [chloroplast] + 0.0118793 prot_G01706 [chloroplast] + 0.0170967 prot_G01717 [chloroplast] + 0.0033811 prot_G01722 [chloroplast] + 0.0144323 prot_P56761 [chloroplast] + 0.00342562 prot_P56779 [chloroplast] + 0.00150243 prot_P56781 [chloroplast] + 0.0025454 prot_P56782 [chloroplast] + 0.00239724 prot_P56790 [chloroplast] + 0.00163125 prot_P60129 [chloroplast] + 0.00139477 prot_P61839 [chloroplast] + 0.00161446 prot_P62095 [chloroplast] + 0.00152104 prot_P62100 [chloroplast] + 0.00138054 prot_P62109 [chloroplast] + 0.00172321 prot_P62113 [chloroplast] => O2, oxygen [chloroplast] + 4 H+, proton [thylakoidLumen] + 2 Plastoquinol-9 [chloroplast]
   Genes: ATTanz_1_CG10190 and ATTanz_1_CG10500 and ATTanz_1_CG11150 and ATTanz_1_CG11460 and ATTanz_1_1G15490 and ATTanz_1_1G42390 and ATTanz_1_1G59910 and ATTanz_1_1G70640 and ATTanz_1_2G14190 and ATTanz_1_2G29960 and ATTanz_1_3G30260 and ATTanz_1_4G28350 and ATTanz_1_5G66040 and AtCg00070 and AtCg00080 and AtCg00220 and AtCg00270 and AtCg00300 and AtCg00550 and AtCg00560 and AtCg00570 and AtCg00580 and AtCg00690 and AtCg00700

4197. photosystem II, EC 1.10.3.9
   2 H2O, water [chloroplast] + 4 H+, proton [chloroplast] + 4 Photon [chloroplast] + 2 Plastoquinone-9 [chloroplast] + 0.00847227 prot_G00024 [chloroplast] + 0.00585607 prot_G00137 [chloroplast] + 0.00852701 prot_G00232 [chloroplast] + 0.0043989 prot_G00284 [chloroplast] + 0.00411388 prot_G00503 [chloroplast] + 0.00354605 prot_G00579 [chloroplast] + 0.00334461 prot_G00816 [chloroplast] + 0.00721216 prot_G01079 [chloroplast] + 0.0106338 prot_G01365 [chloroplast] + 0.0118793 prot_G01575 [chloroplast] + 0.0170967 prot_G01601 [chloroplast] + 0.0033811 prot_G01684 [chloroplast] + 0.0266649 prot_G01696 [chloroplast] + 0.0144323 prot_P56761 [chloroplast] + 0.00342562 prot_P56779 [chloroplast] + 0.00150243 prot_P56781 [chloroplast] + 0.0025454 prot_P56782 [chloroplast] + 0.00239724 prot_P56790 [chloroplast] + 0.00163125 prot_P60129 [chloroplast] + 0.00139477 prot_P61839 [chloroplast] + 0.00161446 prot_P62095 [chloroplast] + 0.00152104 prot_P62100 [chloroplast] + 0.00138054 prot_P62109 [chloroplast] + 0.00172321 prot_P62113 [chloroplast] => O2, oxygen [chloroplast] + 4 H+, proton [thylakoidLumen] + 2 Plastoquinol-9 [chloroplast]
   Genes: ATTanz_1_CG10110 and ATTanz_1_CG10590 and ATTanz_1_CG11030 and ATTanz_1_CG11570 and ATTanz_1_1G15490 and ATTanz_1_1G42390 and ATTanz_1_1G59910 and ATTanz_1_1G70640 and ATTanz_1_2G14190 and ATTanz_1_2G29960 and ATTanz_1_3G30260 and ATTanz_1_4G28350 and ATTanz_1_5G66040 and AtCg00070 and AtCg00080 and AtCg00220 and AtCg00270 and AtCg00300 and AtCg00550 and AtCg00560 and AtCg00570 and AtCg00580 and AtCg00690 and AtCg00700